One subsystem of 2702.105 (emmamglass/Gardnerella_Pangenome), a genome-scale metabolic model of Gardnerella vaginalis: 20 reactions and 32 genes.
The model file names no subsystems; reactions are grouped by the subsystem or pathway that their identifiers have in BiGG, VMH, KEGG or MetaCyc, so a group may be only a fragment of its pathway.
Gene identifiers with a prefix, such as gvg:HMPREF0421_20767, appear to be sequence matches in KEGG and can belong to other species.

1. 3-PGK, EC 2.7.2.3
   3-Phosphoglycerate + ATP <=> 1,3-Bisphospho-D-glycerate + ADP  (cytosol)
   Genes: gvg:HMPREF0421_20767 or dsd:GD606_04755

2. 3-phosphoglyceraldehyde dehydrogenase, EC 1.2.1.12, 1.2.1.59
   NAD + Phosphate + Glyceraldehyde3-phosphate <=> NADH + H+ + 1,3-Bisphospho-D-glycerate  (cytosol)
   Genes: gvg:HMPREF0421_21168

3. ALCOHOL-DEHYDROG-RXN, EC 1.1.1.1, 1.1.1.71
   Ethanol + NAD <=> Acetaldehyde + NADH + H+  (cytosol)
   Genes: gvg:HMPREF0421_20841 or gvg:HMPREF0421_21285

4. (S)-Lactate:NAD+ oxidoreductase, EC 1.1.1.27
   L-Lactate + NAD <=> NADH + Pyruvate + H+  (cytosol)
   Genes: gvg:HMPREF0421_20527 or gvg:HMPREF0421_20719

5. pyruvate dehydrogenase E1 component alpha subunit, EC 1.2.4.1, 2.2.1.6, 4.1.1.1
   Pyruvate + TPP + H+ => CO2 + 2-Hydroxyethyl-ThPP  (cytosol)
   Genes: gvg:HMPREF0421_20896

6. ATP:pyruvate 2-O-phosphotransferase, EC 2.7.1.40
   ADP + Phosphoenolpyruvate + H+ <=> ATP + Pyruvate  (cytosol)
   Genes: gvg:HMPREF0421_20976

7. Phosphoglucomutase, EC 5.4.2.2, 5.4.2.5
   Glucose-1-phosphate <=> D-glucose-6-phosphate  (cytosol)
   Genes: gvg:HMPREF0421_20388 or stur:STURON_00823

8. Glucose-6-Phosphate Isomerase, EC 5.1.3.15, 5.3.1.9
   D-glucose-6-phosphate <=> beta-D-Glucose 6-phosphate  (cytosol)
   Genes: gvg:HMPREF0421_21223 or vei:Veis_4222

9. Glucose-6-Phosphate Isomerase, EC 5.3.1.9
   beta-D-Glucose 6-phosphate <=> D-fructose-6-phosphate  (cytosol)
   Genes: gvg:HMPREF0421_21223 or vei:Veis_4222

10. Glucokinase, EC 2.7.1.1, 2.7.1.2
   ATP + beta-D-Glucose <=> ADP + H+ + beta-D-Glucose 6-phosphate  (cytosol)
   Genes: cth:Cthe_0390 or art:Arth_0580 or gvg:HMPREF0421_20174 or pmo:Pmob_0855 or tto:Thethe_01622 or gvg:HMPREF0421_20897

11. 1,6-Diphosphofructose aldolase, EC 4.1.2.13
   1,6-di-O-phosphonato-beta-D-fructofuranose <=> Glycerone-phosphate + Glyceraldehyde3-phosphate  (cytosol)
   Genes: gvg:HMPREF0421_20056

12. Triosephosphate Isomerase, EC 5.3.1.1
   Glyceraldehyde3-phosphate <=> Glycerone-phosphate  (cytosol)
   Genes: tgy:X802_05030 or gvg:HMPREF0421_20768

13. 2-Phospho-D-glycerate 2,3-phosphomutase, EC 5.4.2.1, 5.4.2.11, 5.4.2.12
   3-Phosphoglycerate <=> 2-Phospho-D-glycerate  (cytosol)
   Genes: bths:CNY62_11350 or mib:UY43_C0001G0586 or bcho:BcFMB_06125 or gvg:HMPREF0421_20538 or ccz:CCALI_02366 or serw:FY030_15480

14. 14-3-2-protein, EC 4.2.1.11
   2-Phospho-D-glycerate <=> H2O + Phosphoenolpyruvate  (cytosol)
   Genes: gvg:HMPREF0421_20718

15. Alpha-D-Glucose-1-Phosphate Phosphohydrolase, EC 3.1.3.10
   H2O + Glucose-1-phosphate => Phosphate + ALPHA-D-GLUCOSE  (cytosol)
   Genes: gvh:HMPREF9231_1023

16. Polyphosphate:D-glucose 6-phosphotransferase, EC 2.7.1.63
   ALPHA-D-GLUCOSE => 6-O-phosphonato-alpha-D-glucopyranose  (cytosol)
   Genes: gvg:HMPREF0421_20797

17. RXN-6182, EC 5.3.1.9
   6-O-phosphonato-alpha-D-glucopyranose <=> 6-O-phosphonato-beta-D-fructofuranose  (cytosol)
   Genes: gvg:HMPREF0421_21223 or vei:Veis_4222

18. ATP:alpha-D-glucose 6-phosphotransferase, EC 2.7.1.1, 2.7.1.2
   ATP + ALPHA-D-GLUCOSE <=> ADP + H+ + 6-O-phosphonato-alpha-D-glucopyranose  (cytosol)
   Genes: cth:Cthe_0390 or art:Arth_0580 or gvg:HMPREF0421_20174 or pmo:Pmob_0855 or tto:Thethe_01622 or gvg:HMPREF0421_20897

19. Aldose 1-epimerase, EC 5.1.3.3
   D-Glucose <=> beta-D-Glucose  (cytosol)
   Genes: gvg:HMPREF0421_21170

20. Polyphosphate:D-glucose 6-phosphotransferase, EC 2.7.1.63
   beta-D-Glucose => beta-D-Glucose 6-phosphate  (cytosol)
   Genes: gvg:HMPREF0421_20797

Genes: gvg:HMPREF0421_20767, dsd:GD606_04755, gvg:HMPREF0421_20841, gvg:HMPREF0421_21285, gvg:HMPREF0421_20527, gvg:HMPREF0421_20719, gvg:HMPREF0421_20388, stur:STURON_00823, gvg:HMPREF0421_20797, gvg:HMPREF0421_21223, vei:Veis_4222, cth:Cthe_0390, art:Arth_0580, gvg:HMPREF0421_20174, pmo:Pmob_0855, tto:Thethe_01622, gvg:HMPREF0421_20897, gvg:HMPREF0421_20056, bths:CNY62_11350, mib:UY43_C0001G0586, bcho:BcFMB_06125, gvg:HMPREF0421_20538, ccz:CCALI_02366, serw:FY030_15480, gvg:HMPREF0421_20896, gvh:HMPREF9231_1023, gvg:HMPREF0421_20718, gvg:HMPREF0421_21170, tgy:X802_05030, gvg:HMPREF0421_20768, gvg:HMPREF0421_20976, gvg:HMPREF0421_21168

Subsystem: Glycolysis / Gluconeogenesis